A KEGG organism pathway
Organism: Candidatus Micrarchaeum sp. A_DKE (Prokaryotes > Archaea > Microcaldota > Micrarchaeum)
Genes are placed on KEGG's reference pathway by orthology. The organism may not use every step.
Only part of this genome's gene assignments is listed here.

Reactions
D-Mannose 1-phosphate => GDP-mannose. GTP + D-Mannose 1-phosphate <=> Diphosphate + GDP-mannose (R00885, EC 2.7.7.13). Catalysed by mannose-1-phosphate guanylyltransferase: aglF_2 (Micr_00539).
dTDP-4-oxo-6-deoxy-D-glucose <=> dTDP-4-dehydro-beta-L-rhamnose (R06514, EC 5.1.3.13). Catalysed by dTDP-4-dehydrorhamnose 3,5-epimerase: Micr_00041.
UDP-glucose <=> UDP-alpha-D-galactose (R00291, EC 5.1.3.2). Catalysed by UDP-glucose 4-epimerase: Micr_00509, Micr_00640.

Name of this pathway: Biosynthesis of nucleotide sugars - Candidatus Micrarchaeum sp. A_DKE
KEGG pathway miy01250
Class: Pathway map
